# Cardiolipin Biosynthesis CL(i-12:0/i-24:0/i-14:0/18:2(9Z,11Z)) (SMP0054758, PW055666)

Organism: Homo sapiens
Category: Disease

## Reactions
1. NADH + Dihydroxyacetone phosphate + Hydrogen Ion => NAD + Glycerol 3-phosphate; catalyst: Glycerol-3-phosphate dehydrogenase [NAD(+)], cytoplasmic (GPD1)
2. Isododecanoyl-CoA + Glycerol 3-phosphate => Coenzyme A + LPA(i-12:0/0:0); catalyst: Glycerol-3-phosphate acyltransferase 1, mitochondrial (GPAM)
3. LPA(i-12:0/0:0) + Isotetracosanoyl-CoA => Coenzyme A + PA(i-12:0/i-24:0); catalyst: 1-acyl-sn-glycerol-3-phosphate acyltransferase epsilon (AGPAT5)
4. PA(i-12:0/i-24:0) + Cytidine triphosphate => CDP-DG(i-12:0/i-24:0) + Pyrophosphate; catalyst: Phosphatidate cytidylyltransferase 2 (CDS2); EC 2.7.7.41
5. CDP-DG(i-12:0/i-24:0) + Glycerol 3-phosphate => Cytidine monophosphate + PGP(i-12:0/i-24:0); catalyst: CDP-diacylglycerol--glycerol-3-phosphate 3-phosphatidyltransferase, mitochondrial (PGS1); EC 2.7.8.5
6. Water + PGP(i-12:0/i-24:0) => PG(i-12:0/i-24:0) + Phosphate; catalyst: Phosphatidylglycerophosphatase and protein-tyrosine phosphatase 1 (PTPMT1)
7. PG(i-12:0/i-24:0) + CDP-DG(i-14:0/18:2(9Z,11Z)) => Cytidine monophosphate + CL(i-12:0/i-24:0/i-14:0/18:2(9Z,11Z)); catalyst: Cardiolipin synthase (CRLS1)

## Linked pathways
Glycolysis via Dihydroxyacetone phosphate

## Proteins
Phosphatidate cytidylyltransferase 2 (CDS2, O95674); Cardiolipin synthase (CRLS1, Q9UJA2); CDP-diacylglycerol--glycerol-3-phosphate 3-phosphatidyltransferase, mitochondrial (PGS1, Q32NB8); Glycerol-3-phosphate acyltransferase 1, mitochondrial (GPAM, Q9HCL2); Glycerol-3-phosphate dehydrogenase [NAD(+)], cytoplasmic (GPD1, P21695); Phosphatidylglycerophosphatase and protein-tyrosine phosphatase 1 (PTPMT1, Q8WUK0); 1-acyl-sn-glycerol-3-phosphate acyltransferase epsilon (AGPAT5, Q9NUQ2)

## Metabolites
CDP-DG(i-12:0/i-24:0); CDP-DG(i-14:0/18:2(9Z,11Z)); CL(i-12:0/i-24:0/i-14:0/18:2(9Z,11Z)); Coenzyme A; Cytidine monophosphate; Cytidine triphosphate; Dihydroxyacetone phosphate; Glycerol 3-phosphate; Hydrogen Ion; Isododecanoyl-CoA; Isotetracosanoyl-CoA; LPA(i-12:0/0:0); NAD; NADH; PA(i-12:0/i-24:0); PG(i-12:0/i-24:0); PGP(i-12:0/i-24:0); Phosphate; Pyrophosphate; Water

## Description
Cardiolipin (CL) is an important component of the inner mitochondrial membrane where it constitutes about 20% of the total lipid composition. It is essential for the optimal function of numerous enzymes that are involved in mitochondrial energy metabolism. (Wikipedia) Cardiolipin biosynthesis occurs mainly in the mitochondria, but there also exists an alternative synthesis route for CDP-diacylglycerol that takes place in the endoplasmic reticulum. This second route may supplement this pathway. All membrane-localized enzymes are coloured dark green in the image. First, dihydroxyacetone phosphate (or glycerone phosphate) from glycolysis is used by the cytosolic enzyme glycerol-3-phosphate dehydrogenase [NAD(+)] to synthesize sn-glycerol 3-phosphate. Second, the mitochondrial outer membrane enzyme glycerol-3-phosphate acyltransferase esterifies an acyl-group to the sn-1 position of sn-glycerol 3-phosphate to form 1-acyl-sn-glycerol 3-phosphate (lysophosphatidic acid or LPA). Third, the enzyme 1-acyl-sn-glycerol-3-phosphate acyltransferase converts LPA into phosphatidic acid (PA or 1,2-diacyl-sn-glycerol 3-phosphate) by esterifying an acyl-group to the sn-2 position of the glycerol backbone. PA is then transferred to the inner mitochondrial membrane to continue cardiolipin synthesis. Fourth, magnesium-dependent phosphatidate cytidylyltransferase catalyzes the conversion of PA into CDP-diacylglycerol. Fifth, CDP-diacylglycerol--glycerol-3-phosphate 3-phosphatidyltransferase synthesizes phosphatidylglycerophosphate (PGP). Sixth, phosphatidylglycerophosphatase and protein-tyrosine phosphatase dephosphorylates PGP to form phosphatidylglycerol (PG). Last, cardiolipin synthase catalyzes the synthesis of cardiolipin by transferring a phosphatidyl group from a second CDP-diacylglycerol to PG. It requires a divalent metal cation cofactor. Newly synthesized cardiolipins undergo remodeling, a process carried out by the enzyme tafazzin. A mutated tafazzin gene disrupts this post-synthetic remodeling and causes Barth syndrome (BTHS), an X-linked human disease (PMID: 16973164). BTHS patients seem to lack acyl specificity and consequently, many potential cardiolipin species can exist (PMID: 16226238).

## References
PMID 16678169, PMID 21173190, PMID 22409430, PMID 18238778, PMID 16460752, PMID 24549054, PMID 7772607, PMID 14702039, PMID 17974005